392021.5 (emmamglass/PATHGENN): Amino sugar and nucleotide sugar metabolism
Organism: Rickettsia rickettsii str. 'Sheila Smith'
9 reactions and 7 genes.
The model file names no subsystems; reactions are grouped by the subsystem or pathway that their identifiers have in BiGG, VMH, KEGG or MetaCyc, so a group may be only a fragment of its pathway.
The model names genes by KEGG entries, such as roc:HF520_08005. These are probably homologs, not this organism's own genes.

- H2O <-> N-Acetyl-D-glucosaminide in the cytosol. [1,4-(N-Acetyl-beta-D-glucosaminyl)]n glycanohydrolase (EC 3.2.1.14), encoded by roc:HF520_08005.
- H2O -> N-Acetyl-beta-D-glucosamine in the cytosol. [1,4-(N-Acetyl-beta-D-glucosaminyl)]n glycanohydrolase (EC 3.2.1.14), encoded by roc:HF520_08005.
- NADP + UDP-MurNAc <-> NADPH + H+ + UDP-N-acetylglucosamine enolpyruvate in the cytosol. UDP-N-acetylmuramate:NADP+ oxidoreductase (EC 1.1.1.158, 1.3.1.98), encoded by rri:A1G_01905.
- UDP-MurNAc + NAD <-> NADH + H+ + UDP-N-acetylglucosamine enolpyruvate in the cytosol. UDP-N-acetylmuramate:NADP+ oxidoreductase (EC 1.1.1.158, 1.3.1.98), encoded by rri:A1G_01905.
- D-Glucosamine phosphate + Acetyl-CoA -> CoA + H+ + N-Acetyl-D-glucosamine 6-phosphate in the cytosol. Glucosamine-Phosphate N-Acetyltransferase (EC 2.3.1.4), encoded by nid:NPIRD3C_1736.
- N-Acetyl-D-glucosamine 6-phosphate <-> N-Acetylmannosamine 6-phosphate in the cytosol. N-Acetyl-D-glucosamine 6-phosphate 2-epimerase (EC 5.1.3.9), encoded by lbo:LBWT_22030.
- N-Acetyl-D-glucosamine1-phosphate + UTP <-> PPi + UDP-N-acetylglucosamine in the cytosol. Udp-N-Acetylglucosamine Diphosphorylase (EC 2.7.7.23), encoded by rri:A1G_04405.
- UDP-N-acetylglucosamine <-> UDP-N-acetyl-D-mannosamine in the cytosol. UDP-N-acetyl-D-glucosamine 2-epimerase (EC 5.1.3.14), encoded by rri:A1G_02600.
- Phosphoenolpyruvate + UDP-N-acetylglucosamine -> UDP-N-acetylglucosamine enolpyruvate + Phosphate in the cytosol. Phosphoenolpyruvate:Udp-N-Acetyl-D-Glucosamine 1-Carboxyvinyl-Transferase (EC 2.5.1.7), encoded by rri:A1G_04875.

Genes: roc:HF520_08005, rri:A1G_02600, rri:A1G_04875, rri:A1G_01905, lbo:LBWT_22030, nid:NPIRD3C_1736, rri:A1G_04405